A KEGG organism pathway
Organism: Achromobacter sp. AONIH1 (Prokaryotes > Bacteria > Betaproteobacteria > Achromobacter) (part 2 of 3)
Projected from a reference pathway through KEGG orthologs, so not all of it need apply to this organism.

Reaction sequence 20
2) 2-Dehydro-3-deoxy-D-gluconate <=> 2-Dehydro-3-deoxy-6-phospho-D-gluconate. ATP + 2-Dehydro-3-deoxy-D-gluconate <=> ADP + 2-Dehydro-3-deoxy-6-phospho-D-gluconate (R01541, EC 2.7.1.45). Catalysed by 2-dehydro-3-deoxygluconokinase: C2U31_09550.
3) 2-Dehydro-3-deoxy-6-phospho-D-gluconate <=> D-Glyceraldehyde 3-phosphate + Pyruvate (R05605, EC 4.1.2.14). Catalysed by 2-dehydro-3-deoxyphosphogluconate aldolase / (4S)-4-hydroxy-2-oxoglutarate aldolase: C2U31_09545.
4) D-Glyceraldehyde 3-phosphate <=> 3-Phospho-D-glyceroyl phosphate. Reaction R01061 (gap), as in step 3 of reaction sequence 8.
5) 3-Phospho-D-glyceroyl phosphate <=> 3-Phospho-D-glycerate. Reaction R01512 (pgk), as in step 2 of reaction sequence 8.

Reaction sequence 21 (genes listed for only part of it)
1) Sulfate <=> Adenylyl sulfate. ATP + Sulfate <=> Diphosphate + Adenylyl sulfate (R00529, EC 2.7.7.4). Catalysed by sulfate adenylyltransferase subunit 1: C2U31_14290; sulfate adenylyltransferase subunit 2: C2U31_14285.
2) Adenylyl sulfate <=> 3'-Phosphoadenylyl sulfate. Reaction R00509. No gene is listed for this step.
3) 3'-Phosphoadenylyl sulfate <=> Sulfite. Thioredoxin + 3'-Phosphoadenylyl sulfate <=> Thioredoxin disulfide + Sulfite + Adenosine 3',5'-bisphosphate (R02021, EC 1.8.4.8). Catalysed by phosphoadenosine phosphosulfate reductase: C2U31_14280.
4) Sulfite <=> Hydrogen sulfide. Hydrogen sulfide + 3 NADP+ + 3 H2O <=> Sulfite + 3 NADPH + 3 H+ (R00858, EC 1.8.1.2). Catalysed by sulfite reductase (NADPH) flavoprotein alpha-component: C2U31_24640; sulfite reductase (NADPH) hemoprotein beta-component: C2U31_02295.

Reaction sequence 22 (genes listed for only part of it)
1) Toluene <=> Benzyl alcohol. Reaction R02550. No gene is listed for this step.
2) Benzyl alcohol <=> Benzaldehyde. Benzyl alcohol + NAD+ <=> Benzaldehyde + NADH + H+ (R01763, EC 1.1.1.90). Catalysed by aryl-alcohol dehydrogenase: C2U31_10400.
3) Benzaldehyde <=> Benzoate. Benzaldehyde + NAD+ + H2O <=> Benzoate + NADH + H+ (R01419, EC 1.2.1.28). Catalysed by benzaldehyde dehydrogenase (NAD): C2U31_10405, C2U31_10545.

Reaction sequence 23 (genes listed for only part of it)
1) S,S-Dimethyl-beta-propiothetin <=> 3-(Methylthio)propanoate. Reaction R10333. No gene is listed for this step.
2) 3-(Methylthio)propanoate <=> 3-(Methylthio)propanoyl-CoA. ATP + 3-(Methylthio)propanoate + CoA <=> AMP + Diphosphate + 3-(Methylthio)propanoyl-CoA (R10820, EC 6.2.1.44). Catalysed by 3-(methylthio)propionyl---CoA ligase: C2U31_17235.
3) 3-(Methylthio)propanoyl-CoA <=> 3-(Methylthio)acryloyl-CoA. 3-(Methylthio)propanoyl-CoA + Acceptor <=> 3-(Methylthio)acryloyl-CoA + Reduced acceptor (R11130, EC 1.3.99.41). Catalysed by 3-(methylsulfanyl)propanoyl-CoA dehydrogenase: C2U31_17230.
4) 3-(Methylthio)acryloyl-CoA <=> Methanethiol + Acetaldehyde. Reaction R10936. No gene is listed for this step.

Further reactions
Acetyl-CoA <=> Malonyl-CoA. ATP + Acetyl-CoA + HCO3- <=> ADP + Orthophosphate + Malonyl-CoA (R00742, EC 6.4.1.2). Catalysed by acetyl-CoA carboxylase, biotin carboxylase subunit: accC (C2U31_04705), accC (C2U31_07915), accC (C2U31_24510); acetyl-CoA carboxylase carboxyl transferase subunit alpha: C2U31_26330; acetyl-CoA carboxylase carboxyl transferase subunit beta: C2U31_12715; acetyl-CoA carboxylase biotin carboxyl carrier protein: C2U31_04700, C2U31_07910, accB (C2U31_24515).
3-Hydroxypropionyl-CoA <=> Propenoyl-CoA. 3-Hydroxypropionyl-CoA <=> Propenoyl-CoA + H2O (R03045, EC 4.2.1.17). Catalysed by enoyl-CoA hydratase: C2U31_06815; 3-hydroxyacyl-CoA dehydrogenase / enoyl-CoA hydratase / 3-hydroxybutyryl-CoA epimerase: C2U31_26160.
2-Hydroxymuconate semialdehyde <=> 2-Hydroxymuconate. 2-Hydroxymuconate semialdehyde + NAD+ + H2O <=> 2-Hydroxymuconate + NADH + H+ (R02762, EC 1.2.1.85). Catalysed by aminomuconate-semialdehyde/2-hydroxymuconate-6-semialdehyde dehydrogenase: C2U31_27050.
2-Hydroxymuconate <=> gamma-Oxalocrotonate (R03966, EC 5.3.2.6). Catalysed by 4-oxalocrotonate tautomerase: C2U31_14515, C2U31_16055.
2-Hydroxy-5-methyl-cis,cis-muconic semialdehyde <=> 2-Hydroxy-5-methyl-cis,cis-muconate. 2-Hydroxy-5-methyl-cis,cis-muconic semialdehyde + NAD+ + H2O <=> 2-Hydroxy-5-methyl-cis,cis-muconate + NADH + H+ (R05353, EC 1.2.1.85). Catalysed by aminomuconate-semialdehyde/2-hydroxymuconate-6-semialdehyde dehydrogenase: C2U31_27050.
2-Hydroxy-5-methyl-cis,cis-muconate <=> 2-Oxo-5-methyl-cis-muconate (R05389, EC 5.3.2.6). Catalysed by 4-oxalocrotonate tautomerase: C2U31_14515, C2U31_16055.
Acetoacetyl-CoA <=> (R)-3-Hydroxybutanoyl-CoA. (R)-3-Hydroxybutanoyl-CoA + NADP+ <=> Acetoacetyl-CoA + NADPH + H+ (R01977, EC 1.1.1.36). Catalysed by acetoacetyl-CoA reductase: C2U31_00570, C2U31_11125, C2U31_12130, C2U31_13635.
Oxaloacetate + Acetyl-CoA <=> Citrate. Citrate + CoA <=> Acetyl-CoA + H2O + Oxaloacetate (R00351, EC 2.3.3.1, 2.3.3.5). Catalysed by citrate synthase: gltA (C2U31_13440), C2U31_13580, C2U31_13585; 2-methylcitrate synthase: C2U31_13395.
Isocitrate <=> Oxalosuccinate. Isocitrate + NADP+ <=> Oxalosuccinate + NADPH + H+ (R01899, EC 1.1.1.42). Catalysed by isocitrate dehydrogenase: C2U31_11305, C2U31_19965.
Oxalosuccinate <=> 2-Oxoglutarate. Oxalosuccinate <=> 2-Oxoglutarate + CO2 (R00268, EC 1.1.1.42). Catalysed by isocitrate dehydrogenase: C2U31_11305, C2U31_19965.
2-Oxoglutarate <=> L-Glutamate. L-Glutamate + NADP+ + H2O <=> 2-Oxoglutarate + Ammonia + NADPH + H+ (R00248, EC 1.4.1.13, 1.4.1.3, 1.4.1.4). Catalysed by glutamate dehydrogenase (NAD(P)+): C2U31_18545; glutamate dehydrogenase (NADP+): C2U31_03205; glutamate synthase (NADPH) large chain: C2U31_05995; glutamate synthase (NADPH) small chain: gltD (C2U31_05990).
D-Lysine <=> 6-Amino-2-oxohexanoate (R13034). Catalysed by D-lysine oxidase: C2U31_19060.
L-2-Aminoadipate 6-semialdehyde <=> L-2-Aminoadipate (R13037). Catalysed by L-aminoadipate-semialdehyde dehydrogenase: C2U31_26865.
2-Oxoadipate <=> (R)-2-Hydroxyglutarate. 2-Oxoadipate + Oxygen <=> (R)-2-Hydroxyglutarate + CO2 (R13011, EC 1.13.11.93). Catalysed by 2-oxoadipate dioxygenase/decarboxylase: C2U31_21185.
Acetate <=> Acetyl-CoA. ATP + Acetate + CoA <=> AMP + Diphosphate + Acetyl-CoA (R00235, EC 6.2.1.1). Catalysed by acetyl-CoA synthetase: acs (C2U31_13190), C2U31_13350, acs (C2U31_21745).
10-Formyltetrahydrofolate <=> 5,10-Methenyltetrahydrofolate. 5,10-Methenyltetrahydrofolate + H2O <=> 10-Formyltetrahydrofolate + H+ (R01655, EC 3.5.4.9). Catalysed by methylenetetrahydrofolate dehydrogenase (NADP+) / methenyltetrahydrofolate cyclohydrolase: C2U31_17870.
5,10-Methenyltetrahydrofolate <=> 5,10-Methylenetetrahydrofolate. 5,10-Methylenetetrahydrofolate + NADP+ <=> 5,10-Methenyltetrahydrofolate + NADPH (R01220, EC 1.5.1.5). Catalysed by methylenetetrahydrofolate dehydrogenase (NADP+) / methenyltetrahydrofolate cyclohydrolase: C2U31_17870.
5,10-Methylenetetrahydrofolate <=> 5-Methyltetrahydrofolate. 5-Methyltetrahydrofolate + NAD+ <=> 5,10-Methylenetetrahydrofolate + NADH + H+ (R07168, EC 1.5.1.54). Catalysed by methylenetetrahydrofolate reductase (NADH): metF (C2U31_03480), C2U31_06155.
5-Aminopentanal <=> 5-Aminopentanoate. 5-Aminopentanal + NAD+ + H2O <=> 5-Aminopentanoate + NADH + H+ (R12215, EC 1.2.1.19). Catalysed by aminobutyraldehyde dehydrogenase: C2U31_26790.
Naphthalene <=> cis-1,2-Dihydronaphthalene-1,2-diol. Naphthalene + Oxygen + NADH + H+ <=> cis-1,2-Dihydronaphthalene-1,2-diol + NAD+ (R02968, EC 1.14.12.12). Catalysed by naphthalene 1,2-dioxygenase ferredoxin component: C2U31_09365.
(2R)-3-Sulfolactate <=> 3-Sulfopyruvate. (2R)-3-Sulfolactate + NAD+ <=> 3-Sulfopyruvate + NADH + H+ (R07136, EC 1.1.1.37). Catalysed by malate dehydrogenase: C2U31_13405.
D-Galactonate <=> 2-Dehydro-3-deoxy-D-galactonate. D-Galactonate <=> 2-Dehydro-3-deoxy-D-galactonate + H2O (R03033, EC 4.2.1.6). Catalysed by galactonate dehydratase: C2U31_01355.
2-Hydroxycyclohexane-1-carbonyl-CoA <=> 2-Oxocyclohexane-1-carbonyl-CoA. 2-Hydroxycyclohexane-1-carbonyl-CoA + NAD+ <=> 2-Oxocyclohexane-1-carbonyl-CoA + NADH + H+ (R05582, EC 1.1.1.-). Catalysed by 2-hydroxycyclohexanecarboxyl-CoA dehydrogenase: C2U31_10735, C2U31_17525.
D-Altronate <=> 2-Dehydro-3-deoxy-D-gluconate. D-Altronate <=> 2-Dehydro-3-deoxy-D-gluconate + H2O (R01540, EC 4.2.1.7). Catalysed by altronate dehydratase large subunit: C2U31_18950.
3-Oxopropanoate <=> Acetyl-CoA. 3-Oxopropanoate + CoA + NAD+ <=> Acetyl-CoA + CO2 + NADH + H+ (R00705, EC 1.2.1.18, 1.2.1.27). Catalysed by malonate-semialdehyde dehydrogenase (acetylating) / methylmalonate-semialdehyde dehydrogenase: mmsA (C2U31_00325), mmsA (C2U31_02380), mmsA (C2U31_13155).
3-Oxopropanoate <=> Acetyl-CoA. 3-Oxopropanoate + CoA + NADP+ <=> Acetyl-CoA + CO2 + NADPH + H+ (R00706, EC 1.2.1.18). Catalysed by malonate-semialdehyde dehydrogenase (acetylating) / methylmalonate-semialdehyde dehydrogenase: mmsA.
(S)-Malate <=> Pyruvate + CO2. (S)-Malate + NADP+ <=> Pyruvate + CO2 + NADPH + H+ (R00216, EC 1.1.1.40). Catalysed by malate dehydrogenase (oxaloacetate-decarboxylating)(NADP+): C2U31_13510, C2U31_28425, C2U31_29230.
4,5-Dihydroxyphthalate <=> 3,4-Dihydroxybenzoate. 4,5-Dihydroxyphthalate <=> 3,4-Dihydroxybenzoate + CO2 (R01635, EC 4.1.1.55). Catalysed by 4,5-dihydroxyphthalate decarboxylase: C2U31_19610, C2U31_25990.
Nitrate <=> Nitrite. Nitrate + Hydroquinone <=> Nitrite + Quinone + H2O (R09497, EC 1.7.5.1). Catalysed by nitrate reductase / nitrite oxidoreductase, alpha subunit: C2U31_19380; nitrate reductase / nitrite oxidoreductase, beta subunit: narH; nitrate reductase gamma subunit: narI.
Thiosulfate <=> Tetrathionate. 2 Thiosulfate + 2 Ferricytochrome c <=> Tetrathionate + 2 Ferrocytochrome c (R00029, EC 1.8.2.2). Catalysed by thiosulfate dehydrogenase: C2U31_00610, C2U31_20950.
Anthranilate <=> Catechol. Anthranilate + Oxygen + NADH + H+ <=> Catechol + Ammonia + CO2 + NAD+ (R00823, EC 1.14.12.1). Catalysed by anthranilate 1,2-dioxygenase large subunit: C2U31_20015, C2U31_23355; anthranilate 1,2-dioxygenase small subunit: C2U31_20010, C2U31_23360.
Anthranilate <=> Catechol. Anthranilate + Oxygen + NADPH + H+ <=> Catechol + Ammonia + CO2 + NADP+ (R00825, EC 1.14.12.1). Catalysed by anthranilate 1,2-dioxygenase large subunit: C2U31_20015, C2U31_23355; anthranilate 1,2-dioxygenase small subunit: C2U31_20010, C2U31_23360.
Salicylate <=> 2,5-Dihydroxybenzoate. Salicylate + NADH + Oxygen + H+ <=> 2,5-Dihydroxybenzoate + NAD+ + H2O (R07709, EC 1.14.13.172). Catalysed by naphthalene 1,2-dioxygenase ferredoxin component: C2U31_09365; salicylate 5-hydroxylase small subunit: C2U31_09370.
Salicylate <=> 2,5-Dihydroxybenzoate. Salicylate + NADPH + Oxygen + H+ <=> 2,5-Dihydroxybenzoate + NADP+ + H2O (R07710, EC 1.14.13.172). Catalysed by naphthalene 1,2-dioxygenase ferredoxin component: C2U31_09365; salicylate 5-hydroxylase small subunit: C2U31_09370.
Acetaldehyde <=> Acetate. Acetaldehyde + NAD+ + H2O <=> Acetate + NADH + H+ (R00710, EC 1.2.1.3). Catalysed by aldehyde dehydrogenase (NAD+): C2U31_10375, C2U31_17420.
Acetate <=> Acetyl-CoA. ATP + Acetate + CoA <=> ADP + Acetyl-CoA + Orthophosphate (R00229, EC 6.2.1.13). Catalysed by acetate---CoA ligase (ADP-forming): C2U31_22365.
Acetaldehyde <=> Acetate. Acetaldehyde + NADP+ + H2O <=> Acetate + NADPH + H+ (R00711, EC 1.2.1.-). Catalysed by aldehyde dehydrogenase: C2U31_06720.
Glycolate <=> Glyoxylate. Glycolate + NADP+ <=> Glyoxylate + NADPH + H+ (R00465, EC 1.1.1.79). Catalysed by glyoxylate/hydroxypyruvate reductase: C2U31_08585, C2U31_24730.
Glycolate <=> Glyoxylate. Glycolate + Oxygen <=> Glyoxylate + Hydrogen peroxide (R00475, EC 1.1.3.15). Catalysed by glycolate dehydrogenase FAD-linked subunit: C2U31_15045; glycolate dehydrogenase FAD-binding subunit: C2U31_15050; glycolate dehydrogenase iron-sulfur subunit: C2U31_10745, C2U31_15055.
Glycolate <=> Glyoxylate. Glycolate + Acceptor <=> Glyoxylate + Reduced acceptor (R00476, EC 1.1.99.14). Catalysed by glycolate dehydrogenase FAD-linked subunit: C2U31_15045; glycolate dehydrogenase FAD-binding subunit: C2U31_15050; glycolate dehydrogenase iron-sulfur subunit: C2U31_10745, C2U31_15055.
Succinate + 2-Hydroxy-2,4-pentadienoate <=> 2-Hydroxy-6-oxonona-2,4-diene-1,9-dioate. 2-Hydroxy-2,4-pentadienoate + Succinate <=> 2-Hydroxy-6-oxonona-2,4-diene-1,9-dioate + H2O (R02603, EC 3.7.1.14). Catalysed by 2-hydroxy-6-oxonona-2,4-dienedioate hydrolase: C2U31_19585, C2U31_25035.
Succinate <=> Succinyl-CoA. Succinyl-CoA + Acetate <=> Acetyl-CoA + Succinate (R10343, EC 2.8.3.18). Catalysed by succinyl-CoA:acetate CoA-transferase: C2U31_27970.
Fumarate + Acetoacetate <=> 4-Fumarylacetoacetate. Acetoacetate + Fumarate <=> 4-Fumarylacetoacetate + H2O (R01364, EC 3.7.1.2). Catalysed by fumarylacetoacetase: fahA (C2U31_00190); fumarylacetoacetate (FAA) hydrolase: C2U31_25630.
(S)-Malate <=> Glyoxylate. (S)-Malate + CoA <=> Acetyl-CoA + H2O + Glyoxylate (R00472, EC 2.3.3.9). Catalysed by malate synthase: C2U31_04090.
Pyruvate <=> Phosphoenolpyruvate. ATP + Pyruvate <=> ADP + Phosphoenolpyruvate (R00200, EC 2.7.1.40). Catalysed by pyruvate kinase: pyk (C2U31_09060), pyk (C2U31_17650).
Phosphoenolpyruvate <=> 3-Phosphonopyruvate (R00661, EC 5.4.2.9). Catalysed by phosphoenolpyruvate phosphomutase: C2U31_15990.
Phosphonoacetaldehyde <=> Acetaldehyde. Phosphonoacetaldehyde + H2O <=> Acetaldehyde + Orthophosphate (R00747, EC 3.11.1.1). Catalysed by phosphonoacetaldehyde hydrolase: C2U31_14625.
Pyruvate <=> Acetyl-CoA. Pyruvate + CoA + NAD+ <=> Acetyl-CoA + CO2 + NADH + H+ (R00209, EC 1.2.1.104). Catalysed by pyruvate dehydrogenase E1 component: C2U31_13515, aceE (C2U31_17250), aceE (C2U31_17885); dihydrolipoyl dehydrogenase: lpdA (C2U31_01940), lpdA (C2U31_13550), lpdA (C2U31_17550), lpdA (C2U31_17895), C2U31_21195; pyruvate dehydrogenase E2 component (dihydrolipoyllysine-residue acetyltransferase): C2U31_01935, aceF (C2U31_17890).
Pyruvate + Succinate semialdehyde <=> 2,4-Dihydroxyhept-2-enedioate. Succinate semialdehyde + Pyruvate <=> 2,4-Dihydroxyhept-2-enedioate (R01647, EC 4.1.2.52). Catalysed by 4-hydroxy-2-oxoheptanedioate aldolase: C2U31_08550, hpaI (C2U31_24585).
Succinate semialdehyde <=> Succinate. Succinate semialdehyde + NAD+ + H2O <=> Succinate + NADH + H+ (R00713, EC 1.2.1.16). Catalysed by succinate-semialdehyde dehydrogenase / glutarate-semialdehyde dehydrogenase: C2U31_04370, gabD.
Succinate semialdehyde <=> Succinate. Succinate semialdehyde + NADP+ + H2O <=> Succinate + NADPH + H+ (R00714, EC 1.2.1.16, 1.2.1.79). Catalysed by succinate-semialdehyde dehydrogenase / glutarate-semialdehyde dehydrogenase: C2U31_04370, gabD.
(S)-3-Hydroxybutanoyl-CoA <=> Acetoacetyl-CoA. (S)-3-Hydroxybutanoyl-CoA + NADP+ <=> Acetoacetyl-CoA + NADPH + H+ (R01976, EC 1.1.1.157). Catalysed by 3-hydroxybutyryl-CoA dehydrogenase: C2U31_02105, C2U31_07015, C2U31_16510, C2U31_23405.
4-Methylcatechol <=> 3-Methyl-cis,cis-hexadienedioate. 4-Methylcatechol + Oxygen <=> 3-Methyl-cis,cis-hexadienedioate (R05299, EC 1.13.11.1). Catalysed by catechol 1,2-dioxygenase: catA.
3-Methyl-cis,cis-hexadienedioate <=> 3-Methylmuconolactone (R09229, EC 5.5.1.1). Catalysed by muconate cycloisomerase: C2U31_10475.
Oxaloacetate <=> Phosphoenolpyruvate. GTP + Oxaloacetate <=> GDP + Phosphoenolpyruvate + CO2 (R00431, EC 4.1.1.32). Catalysed by phosphoenolpyruvate carboxykinase (GTP): C2U31_17345.
Oxaloacetate <=> Phosphoenolpyruvate. ITP + Oxaloacetate <=> IDP + Phosphoenolpyruvate + CO2 (R00726, EC 4.1.1.32). Catalysed by phosphoenolpyruvate carboxykinase (GTP): C2U31_17345.
Adipyl-CoA <=> 5-Carboxy-2-pentenoyl-CoA. Adipyl-CoA + FAD <=> 5-Carboxy-2-pentenoyl-CoA + FADH2 (R06943, EC 1.3.99.-). Catalysed by acyl-CoA dehydrogenase: C2U31_07005.
L-Glutamate <=> L-Glutamine. 2 L-Glutamate + NADP+ <=> L-Glutamine + 2-Oxoglutarate + NADPH + H+ (R00114, EC 1.4.1.13). Catalysed by glutamate synthase (NADPH) large chain: C2U31_05995; glutamate synthase (NADPH) small chain: gltD.
L-Glutamate <=> 2-Oxoglutarate. L-Glutamate + NAD+ + H2O <=> 2-Oxoglutarate + Ammonia + NADH + H+ (R00243, EC 1.4.1.3). Catalysed by glutamate dehydrogenase (NAD(P)+): C2U31_18545.
2-Oxoglutarate <=> Succinyl-CoA. 2-Oxoglutarate + CoA + NAD+ <=> Succinyl-CoA + CO2 + NADH + H+ (R08549, EC 1.2.1.105). Catalysed by 2-oxoglutarate dehydrogenase E1 component: sucA (C2U31_13540); dihydrolipoyl dehydrogenase: lpdA, C2U31_21195; 2-oxoglutarate dehydrogenase E2 component (dihydrolipoamide succinyltransferase): C2U31_13545.
4-Aminobutanoate <=> Succinate semialdehyde. 4-Aminobutanoate + 2-Oxoglutarate <=> Succinate semialdehyde + L-Glutamate (R01648, EC 2.6.1.19). Catalysed by 4-aminobutyrate aminotransferase: C2U31_26020; 4-aminobutyrate aminotransferase / (S)-3-amino-2-methylpropionate transaminase / 5-aminovalerate transaminase: C2U31_27225.
L-Glutamate <=> L-Glutamyl-tRNA(Glu). tRNA(Glu) + L-Glutamate + ATP <=> L-Glutamyl-tRNA(Glu) + Diphosphate + AMP (R05578, EC 6.1.1.17). Catalysed by glutamyl-tRNA synthetase: C2U31_08010.
L-Glutamyl-tRNA(Glu) <=> (S)-4-Amino-5-oxopentanoate. L-Glutamyl-tRNA(Glu) + NADPH + H+ <=> (S)-4-Amino-5-oxopentanoate + tRNA(Glu) + NADP+ (R04109, EC 1.2.1.70). Catalysed by glutamyl-tRNA reductase: C2U31_02345.
(S)-4-Amino-5-oxopentanoate <=> 5-Aminolevulinate. 5-Aminolevulinate <=> (S)-4-Amino-5-oxopentanoate (R02272, EC 5.4.3.8). Catalysed by glutamate-1-semialdehyde 2,1-aminomutase: hemL (C2U31_07745), C2U31_26800.
5-Aminolevulinate <=> Porphobilinogen. 2 5-Aminolevulinate <=> Porphobilinogen + 2 H2O (R00036, EC 4.2.1.24). Catalysed by porphobilinogen synthase: C2U31_04215.
Porphobilinogen <=> Hydroxymethylbilane. 4 Porphobilinogen + H2O <=> Hydroxymethylbilane + 4 Ammonia (R00084, EC 2.5.1.61). Catalysed by hydroxymethylbilane synthase: C2U31_14895.
Hydroxymethylbilane <=> Uroporphyrinogen III. Hydroxymethylbilane <=> Uroporphyrinogen III + H2O (R03165, EC 4.2.1.75). Catalysed by uroporphyrinogen-III synthase: C2U31_14900.
Uroporphyrinogen III <=> Precorrin 2. 2 S-Adenosyl-L-methionine + Uroporphyrinogen III <=> 2 S-Adenosyl-L-homocysteine + Precorrin 2 (R03194, EC 2.1.1.107). Catalysed by uroporphyrin-III C-methyltransferase / precorrin-2 dehydrogenase / sirohydrochlorin ferrochelatase: cobA (C2U31_28525); uroporphyrin-III C-methyltransferase: C2U31_14905.
Precorrin 2 <=> Sirohydrochlorin. Precorrin 2 + NAD+ <=> Sirohydrochlorin + NADH + H+ (R03947, EC 1.3.1.76). Catalysed by uroporphyrin-III C-methyltransferase / precorrin-2 dehydrogenase / sirohydrochlorin ferrochelatase: cobA.
Isocitrate <=> Glyoxylate. Isocitrate <=> Succinate + Glyoxylate (R00479, EC 4.1.3.1). Catalysed by isocitrate/methylisocitrate lyase: C2U31_16250.
Isocitrate <=> 2-Oxoglutarate. Isocitrate + NAD+ <=> 2-Oxoglutarate + CO2 + NADH + H+ (R00709, EC 1.1.1.41). Catalysed by isocitrate dehydrogenase (NAD+): C2U31_09005.
3-Phospho-D-glycerate <=> 3-Phosphonooxypyruvate. 3-Phospho-D-glycerate + NAD+ <=> 3-Phosphonooxypyruvate + NADH + H+ (R01513, EC 1.1.1.95). Catalysed by D-3-phosphoglycerate dehydrogenase / 2-oxoglutarate reductase: C2U31_07220, C2U31_21940, C2U31_22665.
D-Fructose 6-phosphate <=> D-Erythrose 4-phosphate. D-Fructose 6-phosphate + Orthophosphate <=> Acetyl phosphate + D-Erythrose 4-phosphate + H2O (R00761, EC 4.1.2.22). Catalysed by xylulose-5-phosphate/fructose-6-phosphate phosphoketolase: C2U31_20190.
D-Ribose 5-phosphate <=> 5-Phospho-alpha-D-ribose 1-diphosphate. ATP + D-Ribose 5-phosphate <=> AMP + 5-Phospho-alpha-D-ribose 1-diphosphate (R01049, EC 2.7.6.1). Catalysed by ribose-phosphate pyrophosphokinase: C2U31_00130, C2U31_30175.
D-Lysine <=> 6-Amino-2-oxohexanoate. D-Lysine + 2-Oxo acid <=> 6-Amino-2-oxohexanoate + D-Amino acid (R02851, EC 2.6.1.21). Catalysed by D-alanine transaminase: C2U31_03875.
L-Serine <=> O-Acetyl-L-serine. L-Serine + Acetyl-CoA <=> O-Acetyl-L-serine + CoA (R00586, EC 2.3.1.30). Catalysed by serine O-acetyltransferase: C2U31_26040.
Hydrogen sulfide + O-Acetyl-L-serine <=> Acetate + L-Cysteine. O-Acetyl-L-serine + Hydrogen sulfide <=> L-Cysteine + Acetate (R00897, EC 2.5.1.47). Catalysed by cysteine synthase: C2U31_01955.
L-Serine <=> 5,10-Methylenetetrahydromethanopterin. L-Serine + 5,6,7,8-Tetrahydromethanopterin <=> 5,10-Methylenetetrahydromethanopterin + Glycine + H2O (R09099, EC 2.1.2.1). Catalysed by glycine hydroxymethyltransferase: glyA.
2-Phospho-D-glycerate <=> 3-Phospho-D-glycerate (R01518, EC 5.4.2.11). Catalysed by 2,3-bisphosphoglycerate-dependent phosphoglycerate mutase: C2U31_02685; 2,3-bisphosphoglycerate-dependent phosphoglycerate mutase: C2U31_27735.
alpha-D-Glucose 6-phosphate <=> beta-D-Fructose 6-phosphate (R02740, EC 5.3.1.9). Catalysed by glucose-6-phosphate isomerase: C2U31_00240, C2U31_26045.
Toluate <=> cis-1,2-Dihydroxy-4-methylcyclohexa-3,5-diene-1-carboxylate. Toluate + Oxygen + NADPH + H+ <=> cis-1,2-Dihydroxy-4-methylcyclohexa-3,5-diene-1-carboxylate + NADP+ (R05291, EC 1.14.12.-). Catalysed by benzoate/toluate 1,2-dioxygenase subunit alpha: C2U31_10465; benzoate/toluate 1,2-dioxygenase subunit beta: benB; benzoate/toluate 1,2-dioxygenase reductase component: C2U31_10455.
cis-1,2-Dihydroxy-4-methylcyclohexa-3,5-diene-1-carboxylate <=> 4-Methylcatechol. cis-1,2-Dihydroxy-4-methylcyclohexa-3,5-diene-1-carboxylate + NADP+ <=> 4-Methylcatechol + CO2 + NADPH + H+ (R05293, EC 1.3.1.67). Catalysed by dihydroxycyclohexadiene carboxylate dehydrogenase: benD.
Homogentisate <=> 4-Maleylacetoacetate. Homogentisate + Oxygen <=> 4-Maleylacetoacetate (R02519, EC 1.13.11.5). Catalysed by homogentisate 1,2-dioxygenase: C2U31_00185.
4-Maleylacetoacetate <=> 4-Fumarylacetoacetate (R03181, EC 5.2.1.2). Catalysed by maleylacetoacetate isomerase: maiA (C2U31_07430), maiA (C2U31_14430), maiA (C2U31_25635).
Benzene-1,2,4-triol <=> 2-Maleylacetate. Benzene-1,2,4-triol + Oxygen <=> 2-Maleylacetate (R03891, EC 1.13.11.37). Catalysed by hydroxyquinol 1,2-dioxygenase: C2U31_29965.
Benzene-1,2,4-triol <=> 3-Hydroxy-cis,cis-muconate. Benzene-1,2,4-triol + Oxygen <=> 3-Hydroxy-cis,cis-muconate (R04061, EC 1.13.11.37). Catalysed by hydroxyquinol 1,2-dioxygenase: C2U31_29965.
2,5-Dihydroxybenzoate <=> Maleylpyruvate. 2,5-Dihydroxybenzoate + Oxygen <=> Maleylpyruvate (R02656, EC 1.13.11.4). Catalysed by gentisate 1,2-dioxygenase: C2U31_07050, gtdA (C2U31_07440), C2U31_22485.
3-Fumarylpyruvate <=> Fumarate + Pyruvate. 3-Fumarylpyruvate + H2O <=> Fumarate + Pyruvate (R01085, EC 3.7.1.20, 3.7.1.5). Catalysed by acylpyruvate hydrolase: C2U31_30085; fumarylpyruvate hydrolase: C2U31_07435, C2U31_14965.
4-Hydroxybenzoate <=> Phenol. 4-Hydroxybenzoate <=> Phenol + CO2 (R01238, EC 4.1.1.61). Catalysed by flavin prenyltransferase: C2U31_02320.
Formate <=> CO2. Formate + NAD+ <=> H+ + CO2 + NADH (R00519, EC 1.17.1.9). Catalysed by formate dehydrogenase major subunit: C2U31_06640, fdnG (C2U31_06645), C2U31_28760; formate dehydrogenase iron-sulfur subunit: fdxH (C2U31_06650), C2U31_28755; formate dehydrogenase subunit delta: C2U31_28770; formate dehydrogenase subunit gamma: C2U31_06655, C2U31_28750.
4-Hydroxybenzoate <=> 4-Hydroxybenzoyl-CoA. 4-Hydroxybenzoyl-CoA + H2O <=> 4-Hydroxybenzoate + CoA (R01301, EC 3.1.2.23). Catalysed by 4-hydroxybenzoyl-CoA thioesterase: C2U31_07690.
2,3-Dihydroxybenzoate <=> Catechol. 2,3-Dihydroxybenzoate <=> Catechol + CO2 (R00821, EC 4.1.1.46). Catalysed by 2,3-dihydroxybenzoate decarboxylase: C2U31_23380.
3-Hydroxybenzoate <=> 2,5-Dihydroxybenzoate. 3-Hydroxybenzoate + Oxygen + NADH + H+ <=> 2,5-Dihydroxybenzoate + NAD+ + H2O (R02589, EC 1.14.13.24). Catalysed by 3-hydroxybenzoate 6-monooxygenase: C2U31_07410.
Benzoate <=> (1R,6S)-1,6-Dihydroxycyclohexa-2,4-diene-1-carboxylate. Benzoate + NADPH + H+ + Oxygen <=> (1R,6S)-1,6-Dihydroxycyclohexa-2,4-diene-1-carboxylate + NADP+ (R05622, EC 1.14.12.10). Catalysed by benzoate/toluate 1,2-dioxygenase subunit alpha: C2U31_10465; benzoate/toluate 1,2-dioxygenase subunit beta: benB; benzoate/toluate 1,2-dioxygenase reductase component: C2U31_10455.
Methylamine <=> Formaldehyde. Methylamine + H2O + 2 Amicyanin <=> Formaldehyde + Ammonia + 2 Reduced amicyanin + 2 H+ (R00606, EC 1.4.9.1). Catalysed by methylamine dehydrogenase light chain: C2U31_25675; methylamine dehydrogenase heavy chain: C2U31_25690.
Formaldehyde <=> Formate. Formaldehyde + NAD+ + H2O <=> Formate + NADH + H+ (R00604, EC 1.2.1.46). Catalysed by glutathione-independent formaldehyde dehydrogenase: fdhA (C2U31_25595).
S-(Hydroxymethyl)glutathione <=> S-Formylglutathione. S-(Hydroxymethyl)glutathione + NAD+ <=> S-Formylglutathione + NADH + H+ (R06983, EC 1.1.1.284). Catalysed by S-(hydroxymethyl)glutathione dehydrogenase / alcohol dehydrogenase: C2U31_06405, C2U31_10540.
S-Formylglutathione <=> Formate. S-Formylglutathione + H2O <=> Formate + Glutathione (R00527, EC 3.1.2.12). Catalysed by S-formylglutathione hydrolase: fghA (C2U31_06005).
3-Hydroxybenzaldehyde <=> 3-Hydroxybenzoate. 3-Hydroxybenzaldehyde + NAD+ + H2O <=> 3-Hydroxybenzoate + NADH + H+ (R07667, EC 1.2.1.28). Catalysed by benzaldehyde dehydrogenase (NAD): C2U31_10405, C2U31_10545.
4-Cresol <=> 4-Hydroxybenzaldehyde. 4-Cresol + 4 Oxidized azurin + H2O <=> 4-Hydroxybenzaldehyde + 4 Reduced azurin + 4 H+ (R02675, EC 1.17.9.1). Catalysed by 4-cresol dehydrogenase (hydroxylating) flavoprotein subunit: C2U31_10740.
4-Hydroxybenzaldehyde <=> 4-Hydroxybenzoate. 4-Hydroxybenzaldehyde + NAD+ + H2O <=> 4-Hydroxybenzoate + NADH + H+ (R01293, EC 1.2.1.28). Catalysed by benzaldehyde dehydrogenase (NAD): C2U31_10405, C2U31_10545.
L-Aspartate 4-semialdehyde <=> (2S,4S)-4-Hydroxy-2,3,4,5-tetrahydrodipicolinate. L-Aspartate 4-semialdehyde + Pyruvate <=> (2S,4S)-4-Hydroxy-2,3,4,5-tetrahydrodipicolinate + H2O (R10147, EC 4.3.3.7). Catalysed by 4-hydroxy-tetrahydrodipicolinate synthase: C2U31_02055, C2U31_02570, dapA (C2U31_04050), dapA (C2U31_11325), C2U31_13305, C2U31_23020, C2U31_26635.
Ectoine <=> 5-Hydroxyectoine. Ectoine + 2-Oxoglutarate + Oxygen <=> 5-Hydroxyectoine + Succinate + CO2 (R08050, EC 1.14.11.55). Catalysed by ectoine hydroxylase: thpD (C2U31_25480).
2-Oxohept-3-enedioate <=> 2,4-Dihydroxyhept-2-enedioate. 2-Oxohept-3-enedioate + H2O <=> 2,4-Dihydroxyhept-2-enedioate (R04132, EC 4.2.1.-). Catalysed by 2-oxo-hept-3-ene-1,7-dioate hydratase: hpaH (C2U31_20035), hpaH (C2U31_24580).
3-Hydroxypimeloyl-CoA <=> 3-Oxopimeloyl-CoA. 3-Hydroxypimeloyl-CoA + NAD+ <=> 3-Oxopimeloyl-CoA + NADH + H+ (R05305, EC 1.1.1.35). Catalysed by 3-hydroxyacyl-CoA dehydrogenase / enoyl-CoA hydratase / 3-hydroxybutyryl-CoA epimerase: C2U31_26160; 3-hydroxyacyl-CoA dehydrogenase: C2U31_26170.
3-Oxopimeloyl-CoA <=> Glutaryl-CoA. 3-Oxopimeloyl-CoA + CoA <=> Glutaryl-CoA + Acetyl-CoA (R05586, EC 2.3.1.16). Catalysed by acetyl-CoA acyltransferase: C2U31_22420, C2U31_23740, C2U31_26175.
5-Hydroxyisourate <=> 5-Hydroxy-2-oxo-4-ureido-2,5-dihydro-1H-imidazole-5-carboxylate. 5-Hydroxyisourate + H2O <=> 5-Hydroxy-2-oxo-4-ureido-2,5-dihydro-1H-imidazole-5-carboxylate (R06601, EC 3.5.2.17). Catalysed by 5-hydroxyisourate hydrolase: uraH (C2U31_17645).
(S)-Allantoin <=> Allantoate. (S)-Allantoin + H2O <=> Allantoate (R02425, EC 3.5.2.5). Catalysed by allantoinase: C2U31_05610, C2U31_17635.
Ammonia <=> L-Glutamine. ATP + L-Glutamate + Ammonia <=> ADP + Orthophosphate + L-Glutamine (R00253, EC 6.3.1.2). Catalysed by glutamine synthetase: C2U31_24020.
Urate <=> 5-Hydroxyisourate. Urate + NADH + H+ + Oxygen <=> 5-Hydroxyisourate + NAD+ + H2O (R09514, EC 1.14.13.113). Catalysed by FAD-dependent urate hydroxylase: C2U31_22855.
Acrylic acid <=> Propenoyl-CoA. Acetyl-CoA + Acrylic acid <=> Acetate + Propenoyl-CoA (R05509, EC 2.8.3.12). Catalysed by glutaconate CoA-transferase, subunit A: C2U31_26225; glutaconate CoA-transferase, subunit B: C2U31_26220.
Acrylic acid <=> Acrylamide. Acrylic acid + Ammonia <=> Acrylamide + H2O (R05551, EC 3.5.1.4). Catalysed by amidase: C2U31_13450, C2U31_15630, C2U31_15925, C2U31_17680, C2U31_22285.
Sulfite <=> Sulfate. Sulfite + H2O + 2 Ferricytochrome c <=> Sulfate + 2 Ferrocytochrome c + 2 H+ (R00528, EC 1.8.2.1). Catalysed by sulfite dehydrogenase (cytochrome) subunit A: C2U31_06505.
Hydrogen sulfide <=> Polysulfide. n Hydrogen sulfide + n Quinone <=> Polysulfide + n Hydroquinone (R10152, EC 1.8.5.4). Catalysed by sulfide:quinone oxidoreductase: C2U31_03305, C2U31_24735.
3-Oxoadipate <=> 2-Maleylacetate. 3-Oxoadipate + NAD+ <=> 2-Maleylacetate + NADH + H+ (R02988, EC 1.3.1.32). Catalysed by maleylacetate reductase: C2U31_29955.
3-Oxoadipate <=> 2-Maleylacetate. 3-Oxoadipate + NADP+ <=> 2-Maleylacetate + NADPH + H+ (R02989, EC 1.3.1.32). Catalysed by maleylacetate reductase: C2U31_29955.
3-Oxoadipate <=> 3-Oxoadipyl-CoA. Succinyl-CoA + 3-Oxoadipate <=> Succinate + 3-Oxoadipyl-CoA (R02990, EC 2.8.3.6). Catalysed by 3-oxoadipate CoA-transferase, alpha subunit: C2U31_02125, C2U31_10435; 3-oxoadipate CoA-transferase, beta subunit: C2U31_02130, C2U31_10430.
Anthranilate <=> Anthraniloyl-CoA. ATP + Anthranilate + CoA <=> AMP + Diphosphate + Anthraniloyl-CoA (R00982, EC 6.2.1.32). Catalysed by 2-aminobenzoate-CoA ligase: C2U31_07685.
Anthraniloyl-CoA <=> 2-Amino-5-oxocyclohex-1-enecarbonyl-CoA. Anthraniloyl-CoA + Oxygen + 2 NADH + 2 H+ <=> 2-Amino-5-oxocyclohex-1-enecarbonyl-CoA + H2O + 2 NAD+ (R03998, EC 1.14.13.40). Catalysed by anthraniloyl-CoA monooxygenase: C2U31_07665.
Anthraniloyl-CoA <=> 2-Amino-5-oxocyclohex-1-enecarbonyl-CoA. Anthraniloyl-CoA + Oxygen + 2 NADPH + 2 H+ <=> 2-Amino-5-oxocyclohex-1-enecarbonyl-CoA + H2O + 2 NADP+ (R03999, EC 1.14.13.40). Catalysed by anthraniloyl-CoA monooxygenase: C2U31_07665.
Thiosulfate <=> Sulfite. Thiosulfate + Cyanide ion <=> Sulfite + Thiocyanate (R01931, EC 2.8.1.1). Catalysed by thiosulfate/3-mercaptopyruvate sulfurtransferase: C2U31_14600, C2U31_19685.
Thiosulfate <=> Tetrathionate. Tetrathionate + 2 e- <=> 2 Thiosulfate (R10150). Catalysed by tetrathionate reductase subunit A: C2U31_23525; tetrathionate reductase subunit B: C2U31_23535; tetrathionate reductase subunit C: C2U31_23530.
Parapyruvate <=> Pyruvate. Parapyruvate <=> 2 Pyruvate (R00008, EC 4.1.3.17). Catalysed by 4-hydroxy-4-methyl-2-oxoglutarate aldolase: C2U31_08560.
D-Glucose 1-phosphate <=> UDP-glucose. UTP + D-Glucose 1-phosphate <=> Diphosphate + UDP-glucose (R00289, EC 2.7.7.9). Catalysed by UTP--glucose-1-phosphate uridylyltransferase: galU (C2U31_09830).
UDP-glucose <=> UDP-glucuronate. UDP-glucose + H2O + 2 NAD+ <=> UDP-glucuronate + 2 NADH + 2 H+ (R00286, EC 1.1.1.22). Catalysed by UDPglucose 6-dehydrogenase: C2U31_06110.

This pathway is Microbial metabolism in diverse environments - Achromobacter sp. AONIH1.
KEGG pathway achr01120
